Glycerophospholipid metabolism in Alistipes shahii WAL 8301
Subsystem of AGORA 1.03 Alistipes shahii WAL 8301, a genome-scale metabolic model of Alistipes shahii WAL 8301. It holds 105 reactions and 22 genes.

1. S-adenosylhomocysteine nucleosidase, EC 3.2.2.9
   S-Adenosyl-L-homocysteine + H2O => Adenine + S-Ribosyl-L-homocysteine  (cytosol)

2. 14-methyl-hexa-decanoyl-ACP[acyl-carrier-protein] transferase
   14-methyl-hexa-decanoyl-ACP + CoA <=> acyl carrier protein + fa12coa,Anteiso-C17:0 CoA Anteisoheptadecanoyl-CoA  (cytosol)
   Genes: g.3099.peg.1219

3. 2-methylbutanoyl-CoA[acyl-carrier-protein] transferase
   2-methylbutanoyl-CoA(4-) + acyl carrier protein <=> 2-methylbutanoyl-ACP,2-methylbutyryl-ACP + CoA  (cytosol)
   Genes: g.3099.peg.1219

4. 12-methyl-tetra-decanoyl-ACP[acyl-carrier-protein] transferase
   12-methyl-tetra-decanoyl-ACP + CoA <=> acyl carrier protein + fa4coa,Anteiso-C15:0 CoA Anteisopentadecanoyl-CoA  (cytosol)
   Genes: g.3099.peg.1219

5. 2-methylpropionyl-CoA[acyl-carrier-protein] transferase
   acyl carrier protein + isobutyryl-CoA(4-) <=> 2-methylpropionyl-ACP,isobutyryl-ACP + CoA  (cytosol)
   Genes: g.3099.peg.1219

6. 14-methyl-pentadecanoyl-ACP[acyl-carrier-protein] transferase
   14-methyl-pentadecanoyl-ACP + CoA <=> acyl carrier protein + fa6coa,Iso-C16:0 CoA Isohexadecanoyl-CoA  (cytosol)
   Genes: g.3099.peg.1219

7. 15-methyl-hexa-decanoyl-ACP[acyl-carrier-protein] transferase
   15-methyl-hexa-decanoyl-ACP + CoA <=> acyl carrier protein + fa11coa, Iso-C17:0 CoA Isoheptadecanoyl-CoA  (cytosol)
   Genes: g.3099.peg.1219

8. 13-methyl-tetra-decanoyl-ACP[acyl-carrier-protein] transferase
   13-methyl-tetra-decanoyl-ACP + CoA <=> acyl carrier protein + fa3coa,Iso-C15:0 CoA Isopentadecanoyl-CoA  (cytosol)
   Genes: g.3099.peg.1219

9. 12-methyl-tridecanoyl-ACP[acyl-carrier-protein] transferase
   12-methyl-tridecanoyl-ACP + CoA <=> acyl carrier protein + fa1coa,Iso-C14:0 CoA Isotetradecanoyl-CoA  (cytosol)
   Genes: g.3099.peg.1219

10. 3-methylbutanoyl-CoA[acyl-carrier-protein] transferase
   acyl carrier protein + Isovaleryl-CoA <=> 3-methylbutanoyl-ACP,isovaleryl-ACP + CoA  (cytosol)
   Genes: g.3099.peg.1219

11. hexadecanoyl-ACP[acyl-carrier-protein] transferase
   CoA + Palmitoyl-ACP (n-C16:0ACP) <=> acyl carrier protein + Palmitoyl-CoA (n-C16:0CoA)  (cytosol)
   Genes: g.3099.peg.1219

12. stearyl-ACP[acyl-carrier-protein] transferase
   CoA + Octadecanoyl-ACP (n-C18:0ACP) <=> acyl carrier protein + Stearoyl-CoA (n-C18:0CoA)  (cytosol)
   Genes: g.3099.peg.1219

13. tetradecanoyl-ACP[acyl-carrier-protein] transferase
   CoA + Myristoyl-ACP (n-C14:0ACP) <=> acyl carrier protein + Tetradecanoyl-CoA (n-C14:0CoA)  (cytosol)
   Genes: g.3099.peg.1219

14. myristoyl-1-acylglycerol-3-phosphate O-acyltransferase
   1-tetradecanoyl-sn-glycerol 3-phosphate + Tetradecanoyl-CoA (n-C14:0CoA) => CoA + 1,2-ditetradecanoyl-sn-glycerol 3-phosphate  (cytosol)
   Genes: g.3099.peg.765

15. CDP-diacylglycerol synthetase (n-C14:0), EC 2.7.7.41
   CTP + H+ + 1,2-ditetradecanoyl-sn-glycerol 3-phosphate => CDP-1,2-ditetradecanoylglycerol + Diphosphate  (cytosol)
   Genes: g.3099.peg.656

16. Phosphatidylserine syntase (n-C14:0)
   CDP-1,2-ditetradecanoylglycerol + L-serine => CMP + H+ + phosphatidylserine (ditetradecanoyl, n-C14:0)  (cytosol)
   Genes: g.3099.peg.170

17. Phosphatidylserine decarboxylase (n-C14:0)
   H+ + phosphatidylserine (ditetradecanoyl, n-C14:0) => CO2 + phosphatidylethanolamine (ditetradecanoyl, n-C14:0)  (cytosol)
   Genes: g.3099.peg.551

18. stearoyl-1-acylglycerol-3-phosphate O-acyltransferase
   1-octadecanoyl-sn-glycerol 3-phosphate + Stearoyl-CoA (n-C18:0CoA) => CoA + 1,2-dioctadecanoyl-sn-glycerol 3-phosphate  (cytosol)
   Genes: g.3099.peg.765

19. CDP-diacylglycerol synthetase (n-C18:0), EC 2.7.7.41
   CTP + H+ + 1,2-dioctadecanoyl-sn-glycerol 3-phosphate => CDP-1,2-dioctadecanoylglycerol + Diphosphate  (cytosol)
   Genes: g.3099.peg.656

20. Phosphatidylglycerol synthase (n-C18:0), EC 2.7.8.5
   CDP-1,2-dioctadecanoylglycerol + Glycerol 3-phosphate => CMP + H+ + Phosphatidylglycerophosphate (dioctadecanoyl, n-C18:0)  (cytosol)
   Genes: unknown gene

21. phosphatidylglycerol phosphate phosphatase (n-C18:0), EC 3.1.3.27
   H2O + Phosphatidylglycerophosphate (dioctadecanoyl, n-C18:0) => Phosphatidylglycerol (dioctadecanoyl, n-C18:0) + phosphate  (cytosol)
   Genes: unknown gene

22. stearoyl-cardiolipin synthase
   2 Phosphatidylglycerol (dioctadecanoyl, n-C18:0) <=> cardiolipin (tetraoctadecanoyl, n-C18:0) + Glycerol  (cytosol)
   Genes: g.3099.peg.1692 or g.3099.peg.3036

23. myristoyl-cardiolipin synthase
   2 Phosphatidylglycerol (ditetradecanoyl, n-C14:0) <=> cardiolipin (tetratetradecanoyl, n-C14:0) + Glycerol  (cytosol)
   Genes: g.3099.peg.1692 or g.3099.peg.3036

24. palmitoyl-cardiolipin synthase
   2 Phosphatidylglycerol (dihexadecanoyl, n-C16:0) <=> cardiolipin (tetrahexadecanoyl, n-C16:0) + Glycerol  (cytosol)
   Genes: g.3099.peg.1692 or g.3099.peg.3036

25. anteisopentadecanoyl-cardiolipin synthase
   2 Phosphatidylglycerol (12-methyl-tetradecanoyl, anteiso-C15) <=> cardiolipin (12-methyl-tetradecanoyl, anteiso-C15) + Glycerol  (cytosol)
   Genes: g.3099.peg.1692 or g.3099.peg.3036

26. anteisoheptadecanoyl-cardiolipin synthase
   2 Phosphatidylglycerol (14-methyl-hexadecanoyl, anteiso-C17) <=> cardiolipin (14-methyl-hexadecanoyl, anteiso-C17) + Glycerol  (cytosol)
   Genes: g.3099.peg.3036 or g.3099.peg.1692

27. isotetradecanoyl-cardiolipin synthase
   2 Phosphatidylglycerol (12-methyltridecanoyl, iso-C14) <=> cardiolipin (12-methyl-tridecanoyl, iso-C14) + Glycerol  (cytosol)
   Genes: g.3099.peg.3036 or g.3099.peg.1692

28. isopentadecanoyl-cardiolipin synthase
   2 Phosphatidylglycerol (13-methyltetradecanoyl, iso-C15) <=> cardiolipin (13-methyl-tetradecanoyl, iso-C15) + Glycerol  (cytosol)
   Genes: g.3099.peg.3036 or g.3099.peg.1692

29. isohexadecanoyl-cardiolipin synthase
   2 Phosphatidylglycerol (14-methylpentadecanoyl, iso-C16) <=> cardiolipin (14-methyl-pentadecanoyl, iso-C16) + Glycerol  (cytosol)
   Genes: g.3099.peg.3036 or g.3099.peg.1692

30. isoheptadecanoyl-cardiolipin synthase
   2 Phosphatidylglycerol (15-methyl-hexadecanoyl, iso-C17) <=> cardiolipin (15-methyl-hexadecanoyl, iso-C17) + Glycerol  (cytosol)
   Genes: g.3099.peg.1692 or g.3099.peg.3036

31. Glycerol Kinase, EC 2.7.1.30
   ATP + Glycerol => ADP + Glycerol 3-phosphate + H+  (cytosol)
   Genes: g.3099.peg.1624

32. glycerol-3-phosphate acyltransferase (C12:0), EC 2.3.1.15
   Dodecanoyl-ACP (n-C12:0ACP) + Glycerol 3-phosphate => 1-acyl-sn-glycerol 3-phosphate(2-) + acyl carrier protein  (cytosol)
   Genes: g.3099.peg.3088 and g.3099.peg.2846

33. 1-tetradecanoyl-sn-glycerol 3-phosphate O-acyltransferase (n-C12:0), EC 2.3.1.51
   1-acyl-sn-glycerol 3-phosphate(2-) + Dodecanoyl-ACP (n-C12:0ACP) => acyl carrier protein + 1,2-didodecanoyl-sn-glycerol 3-phosphate  (cytosol)
   Genes: g.3099.peg.765

34. CDP-diacylglycerol synthetase (n-C12:0), EC 2.7.7.41
   CTP + H+ + 1,2-didodecanoyl-sn-glycerol 3-phosphate => CDP-1,2-didodecanoylglycerol + Diphosphate  (cytosol)
   Genes: g.3099.peg.656

35. Phosphatidylserine syntase (n-C12:0), EC 2.7.8.8
   CDP-1,2-didodecanoylglycerol + L-serine => CMP + H+ + phosphatidylserine (didodecanoyl, n-C12:0)  (cytosol)
   Genes: g.3099.peg.170

36. Phosphatidylserine decarboxylase (n-C12:0), EC 4.1.1.65
   H+ + phosphatidylserine (didodecanoyl, n-C12:0) => CO2 + phosphatidylethanolamine (didodecanoyl, n-C12:0)  (cytosol)
   Genes: g.3099.peg.551

37. glycerol-3-phosphate acyltransferase (C14:0), EC 2.3.1.15
   Glycerol 3-phosphate + Myristoyl-ACP (n-C14:0ACP) => 1-tetradecanoyl-sn-glycerol 3-phosphate + acyl carrier protein  (cytosol)
   Genes: g.3099.peg.3088 and g.3099.peg.2846

38. 1-tetradecanoyl-sn-glycerol 3-phosphate O-acyltransferase (n-C14:0), EC 2.3.1.51
   1-tetradecanoyl-sn-glycerol 3-phosphate + Myristoyl-ACP (n-C14:0ACP) => acyl carrier protein + 1,2-ditetradecanoyl-sn-glycerol 3-phosphate  (cytosol)
   Genes: g.3099.peg.765

39. glycerol-3-phosphate acyltransferase (C14:1), EC 2.3.1.15
   Glycerol 3-phosphate + cis-tetradec-7-enoyl-[acyl-carrier protein] (n-C14:1) => 1-tetradec-7-enoyl-sn-glycerol 3-phosphate + acyl carrier protein  (cytosol)
   Genes: g.3099.peg.3088 and g.3099.peg.2846

40. 1-tetradec-7-enoyl-sn-glycerol 3-phosphate O-acyltransferase (n-C14:1), EC 2.3.1.51
   1-tetradec-7-enoyl-sn-glycerol 3-phosphate + cis-tetradec-7-enoyl-[acyl-carrier protein] (n-C14:1) => acyl carrier protein + 1,2-ditetradec-7-enoyl-sn-glycerol 3-phosphate  (cytosol)
   Genes: g.3099.peg.765

41. CDP-diacylglycerol synthetase (n-C14:1), EC 2.7.7.41
   CTP + H+ + 1,2-ditetradec-7-enoyl-sn-glycerol 3-phosphate => CDP-1,2-ditetradec-7-enoylglycerol + Diphosphate  (cytosol)
   Genes: g.3099.peg.656

42. Phosphatidylserine syntase (n-C14:1)
   CDP-1,2-ditetradec-7-enoylglycerol + L-serine => CMP + H+ + phosphatidylserine (ditetradec-7-enoyl, n-C14:1)  (cytosol)
   Genes: g.3099.peg.170

43. Phosphatidylserine decarboxylase (n-C14:1)
   H+ + phosphatidylserine (ditetradec-7-enoyl, n-C14:1) => CO2 + phosphatidylethanolamine (ditetradec-7-enoyl, n-C14:1)  (cytosol)
   Genes: g.3099.peg.551

44. glycerol-3-phosphate acyltransferase (C16:0), EC 2.3.1.15
   Glycerol 3-phosphate + Palmitoyl-ACP (n-C16:0ACP) => 1-hexadecanoyl-sn-glycerol 3-phosphate + acyl carrier protein  (cytosol)
   Genes: g.3099.peg.3088 and g.3099.peg.2846

45. palmitoyl-1-acylglycerol-3-phosphate O-acyltransferase
   1-hexadecanoyl-sn-glycerol 3-phosphate + Palmitoyl-CoA (n-C16:0CoA) => CoA + 1,2-dihexadecanoyl-sn-glycerol 3-phosphate  (cytosol)
   Genes: g.3099.peg.765

46. CDP-diacylglycerol synthetase (n-C16:0), EC 2.7.7.41
   CTP + H+ + 1,2-dihexadecanoyl-sn-glycerol 3-phosphate => CDP-1,2-dihexadecanoylglycerol + Diphosphate  (cytosol)
   Genes: g.3099.peg.656

47. Phosphatidylserine syntase (n-C16:0), EC 2.7.8.8
   CDP-1,2-dihexadecanoylglycerol + L-serine => CMP + H+ + phosphatidylserine (dihexadecanoyl, n-C16:0)  (cytosol)
   Genes: g.3099.peg.170

48. Phosphatidylserine decarboxylase (n-C16:0), EC 4.1.1.65
   H+ + phosphatidylserine (dihexadecanoyl, n-C16:0) => CO2 + phosphatidylethanolamine (dihexadecanoyl, n-C16:0)  (cytosol)
   Genes: g.3099.peg.551

49. 1-hexadecanoyl-sn-glycerol 3-phosphate O-acyltransferase (n-C16:0), EC 2.3.1.51
   1-hexadecanoyl-sn-glycerol 3-phosphate + Palmitoyl-ACP (n-C16:0ACP) => acyl carrier protein + 1,2-dihexadecanoyl-sn-glycerol 3-phosphate  (cytosol)
   Genes: g.3099.peg.765

50. glycerol-3-phosphate acyltransferase (C16:1), EC 2.3.1.15
   Glycerol 3-phosphate + cis-hexadec-9-enoyl-[acyl-carrier protein] (n-C16:1) => 1-hexadec-9-enoyl-sn-glycerol 3-phosphate + acyl carrier protein  (cytosol)
   Genes: g.3099.peg.3088 and g.3099.peg.2846

51. 1-hexadec-7-enoyl-sn-glycerol 3-phosphate O-acyltransferase (n-C16:1), EC 2.3.1.51
   1-hexadec-9-enoyl-sn-glycerol 3-phosphate + cis-hexadec-9-enoyl-[acyl-carrier protein] (n-C16:1) => acyl carrier protein + 1,2-dihexadec-9-enoyl-sn-glycerol 3-phosphate  (cytosol)
   Genes: g.3099.peg.765

52. CDP-diacylglycerol synthetase (n-C16:1), EC 2.7.7.41
   CTP + H+ + 1,2-dihexadec-9-enoyl-sn-glycerol 3-phosphate => CDP-1,2-dihexadec-9-enoylglycerol + Diphosphate  (cytosol)
   Genes: g.3099.peg.656

53. Phosphatidylserine syntase (n-C16:1), EC 2.7.8.8
   CDP-1,2-dihexadec-9-enoylglycerol + L-serine => CMP + H+ + phosphatidylserine (dihexadec-9-enoyl, n-C16:1)  (cytosol)
   Genes: g.3099.peg.170

54. Phosphatidylserine decarboxylase (n-C16:1), EC 4.1.1.65
   H+ + phosphatidylserine (dihexadec-9-enoyl, n-C16:1) => CO2 + phosphatidylethanolamine (dihexadec-9enoyl, n-C16:1)  (cytosol)
   Genes: g.3099.peg.551

55. glycerol-3-phosphate acyltransferase (C18:0), EC 2.3.1.15
   Glycerol 3-phosphate + Octadecanoyl-ACP (n-C18:0ACP) => 1-octadecanoyl-sn-glycerol 3-phosphate + acyl carrier protein  (cytosol)
   Genes: g.3099.peg.3088 and g.3099.peg.2846

56. 1-octadecanoyl-sn-glycerol 3-phosphate O-acyltransferase (n-C18:0), EC 2.3.1.51
   1-octadecanoyl-sn-glycerol 3-phosphate + Octadecanoyl-ACP (n-C18:0ACP) => acyl carrier protein + 1,2-dioctadecanoyl-sn-glycerol 3-phosphate  (cytosol)
   Genes: g.3099.peg.765

57. glycerol-3-phosphate acyltransferase (C18:1), EC 2.3.1.15
   Glycerol 3-phosphate + cis-octadec-11-enoyl-[acyl-carrier protein] (n-C18:1) => 1-octadec-11-enoyl-sn-glycerol 3-phosphate + acyl carrier protein  (cytosol)
   Genes: g.3099.peg.3088 and g.3099.peg.2846

58. 1-octadec-7-enoyl-sn-glycerol 3-phosphate O-acyltransferase (n-C18:1), EC 2.3.1.51
   1-octadec-11-enoyl-sn-glycerol 3-phosphate + cis-octadec-11-enoyl-[acyl-carrier protein] (n-C18:1) => acyl carrier protein + 1,2-dioctadec-11-enoyl-sn-glycerol 3-phosphate  (cytosol)
   Genes: g.3099.peg.765

59. CDP-diacylglycerol synthetase (n-C18:1), EC 2.7.7.41
   CTP + H+ + 1,2-dioctadec-11-enoyl-sn-glycerol 3-phosphate => CDP-1,2-dioctadec-11-enoylglycerol + Diphosphate  (cytosol)
   Genes: g.3099.peg.656

60. Phosphatidylserine syntase (n-C18:1), EC 2.7.8.8
   CDP-1,2-dioctadec-11-enoylglycerol + L-serine => CMP + H+ + phosphatidylserine (dioctadec-11-enoyl, n-C18:1)  (cytosol)
   Genes: g.3099.peg.170

61. Phosphatidylserine decarboxylase (n-C18:1), EC 4.1.1.65
   H+ + phosphatidylserine (dioctadec-11-enoyl, n-C18:1) => CO2 + phosphatidylethanolamine (dioctadec-11-enoyl, n-C18:1)  (cytosol)
   Genes: g.3099.peg.551

62. anteisopentadecanoyl-glycerol-3-phosphate O-acyltransferase
   fa4coa,Anteiso-C15:0 CoA Anteisopentadecanoyl-CoA + Glycerol 3-phosphate + H+ => 1-anteisopentadecanoyl-sn-glycerol 3-phosphate (12-methyl-tetradecanoyl, anteiso-C15) + CoA  (cytosol)
   Genes: g.3099.peg.3088 and g.3099.peg.2846

63. anteisopentadecanoyl-1-acylglycerol-3-phosphate O-acyltransferase
   1-anteisopentadecanoyl-sn-glycerol 3-phosphate (12-methyl-tetradecanoyl, anteiso-C15) + fa4coa,Anteiso-C15:0 CoA Anteisopentadecanoyl-CoA => CoA + H+ + 1,2-dianteisopentadecanoyl-sn-glycerol 3-phosphate (12-methyl-tetradecanoyl, anteiso-C15)  (cytosol)
   Genes: g.3099.peg.765

64. anteisopentadecanoyl-phosphatidate cytidylyltransferase
   CTP + H+ + 1,2-dianteisopentadecanoyl-sn-glycerol 3-phosphate (12-methyl-tetradecanoyl, anteiso-C15) => CDP-1,2-dianteisopentadecanoylglycerol (12-methyl-tetradecanoyl, anteiso-C15) + Diphosphate  (cytosol)
   Genes: g.3099.peg.656

65. anteisopentadecanoyl-CDPdiacylglycerol-serine O-phosphatidyltransferase
   CDP-1,2-dianteisopentadecanoylglycerol (12-methyl-tetradecanoyl, anteiso-C15) + L-serine => CMP + H+ + Phosphatidylserine (12-methyl-tetradecanoyl, anteiso-C15)  (cytosol)
   Genes: g.3099.peg.170

66. anteisopentadecanoyl-phosphatidylserine decarboxylase
   H+ + Phosphatidylserine (12-methyl-tetradecanoyl, anteiso-C15) => CO2 + Phosphatidylethanolamine (12-methyl-tetradecanoyl, anteiso-C15)  (cytosol)
   Genes: g.3099.peg.551

67. anteisoheptadecanoyl-glycerol-3-phosphate O-acyltransferase
   fa12coa,Anteiso-C17:0 CoA Anteisoheptadecanoyl-CoA + Glycerol 3-phosphate => 1-anteisoheptadecanoyl-sn-glycerol 3-phosphate (14-methyl-hexadecanoyl, anteiso-C17) + CoA  (cytosol)
   Genes: g.3099.peg.3088 and g.3099.peg.2846

68. anteisoheptadecanoyl-1-acylglycerol-3-phosphate O-acyltransferase
   1-anteisoheptadecanoyl-sn-glycerol 3-phosphate (14-methyl-hexadecanoyl, anteiso-C17) + fa12coa,Anteiso-C17:0 CoA Anteisoheptadecanoyl-CoA => CoA + 1,2-dianteisoheptadecanoyl-sn-glycerol 3-phosphate (14-methyl-hexadecanoyl, anteiso-C17)  (cytosol)
   Genes: g.3099.peg.765

69. anteisoheptadecanoyl-phosphatidate cytidylyltransferase
   CTP + H+ + 1,2-dianteisoheptadecanoyl-sn-glycerol 3-phosphate (14-methyl-hexadecanoyl, anteiso-C17) => CDP-1,2-dianteisoheptadecanoylglycerol (14-methyl-hexadecanoyl, anteiso-C17) + Diphosphate  (cytosol)
   Genes: g.3099.peg.656

70. anteisoheptadecanoyl-CDPdiacylglycerolsn-glycerol-3-phosphate 3-phosphatidyltransferase
   CDP-1,2-dianteisoheptadecanoylglycerol (14-methyl-hexadecanoyl, anteiso-C17) + Glycerol 3-phosphate => CMP + H+ + Phosphatidylglycerophosphate (14-methyl-hexadecanoyl, anteiso-C17)  (cytosol)
   Genes: unknown gene

71. anteisoheptadecanoyl-Phosphatidylglycerophosphate phosphohydrolase
   H2O + Phosphatidylglycerophosphate (14-methyl-hexadecanoyl, anteiso-C17) => Phosphatidylglycerol (14-methyl-hexadecanoyl, anteiso-C17) + phosphate  (cytosol)
   Genes: unknown gene

72. anteisoheptadecanoyl-CDPdiacylglycerol-serine O-phosphatidyltransferase
   CDP-1,2-dianteisoheptadecanoylglycerol (14-methyl-hexadecanoyl, anteiso-C17) + L-serine => CMP + H+ + Phosphatidylserine (14-methyl-hexadecanoyl, anteiso-C17)  (cytosol)
   Genes: g.3099.peg.170

73. anteisoheptadecanoyl-phosphatidylserine decarboxylase
   H+ + Phosphatidylserine (14-methyl-hexadecanoyl, anteiso-C17) => CO2 + Phosphatidylethanolamine (14-methyl-hexadecanoyl, anteiso-C17)  (cytosol)
   Genes: g.3099.peg.551

74. isotetradecanoyl-glycerol-3-phosphate O-acyltransferase
   Glycerol 3-phosphate + H+ + fa1coa,Iso-C14:0 CoA Isotetradecanoyl-CoA => 1-isotetradecanoyl-sn-glycerol 3-phosphate (12-methyl-tridecanoyl, iso-C14) + CoA  (cytosol)
   Genes: g.3099.peg.3088 and g.3099.peg.2846

75. isotetradecanoyl-1-acylglycerol-3-phosphate O-acyltransferase
   1-isotetradecanoyl-sn-glycerol 3-phosphate (12-methyl-tridecanoyl, iso-C14) + fa1coa,Iso-C14:0 CoA Isotetradecanoyl-CoA => CoA + H+ + 1,2-diisotetradecanoyl-sn-glycerol 3-phosphate (12-methyl-tridecanoyl, iso-C14)  (cytosol)
   Genes: g.3099.peg.765

76. isotetradecanoyl-phosphatidate cytidylyltransferase
   CTP + H+ + 1,2-diisotetradecanoyl-sn-glycerol 3-phosphate (12-methyl-tridecanoyl, iso-C14) => CDP-1,2-diisotetradecanoylglycerol (12-methyl-tridecanoyl, iso-C14) + Diphosphate  (cytosol)
   Genes: g.3099.peg.656

77. isotetradecanoyl-CDPdiacylglycerol-serine O-phosphatidyltransferase
   CDP-1,2-diisotetradecanoylglycerol (12-methyl-tridecanoyl, iso-C14) + L-serine => CMP + H+ + Phosphatidylserine (12-methyl-tridecanoyl, iso-C14)  (cytosol)
   Genes: g.3099.peg.170

78. isotetradecanoyl-phosphatidylserine decarboxylase
   H+ + Phosphatidylserine (12-methyl-tridecanoyl, iso-C14) => CO2 + Phosphatidylethanolamine (12-methyl-tridecanoyl, iso-C14)  (cytosol)
   Genes: g.3099.peg.551

79. isopentadecanoyl-glycerol-3-phosphate O-acyltransferase
   Glycerol 3-phosphate + H+ + fa3coa,Iso-C15:0 CoA Isopentadecanoyl-CoA => 1-isopentadecanoyl-sn-glycerol 3-phosphate (13-methyl-tetradecanoyl, iso-C15) + CoA  (cytosol)
   Genes: g.3099.peg.2846 and g.3099.peg.3088

80. isopentadecanoyl-1-acylglycerol-3-phosphate O-acyltransferase
   1-isopentadecanoyl-sn-glycerol 3-phosphate (13-methyl-tetradecanoyl, iso-C15) + fa3coa,Iso-C15:0 CoA Isopentadecanoyl-CoA => CoA + H+ + 1,2-diisopentadecanoyl-sn-glycerol 3-phosphate (13-methyl-tetradecanoyl, iso-C15)  (cytosol)
   Genes: g.3099.peg.765

81. isopentadecanoyl-phosphatidate cytidylyltransferase
   CTP + H+ + 1,2-diisopentadecanoyl-sn-glycerol 3-phosphate (13-methyl-tetradecanoyl, iso-C15) => CDP-1,2-diisopentadecanoylglycerol (13-methyl-tetradecanoyl, iso-C15) + Diphosphate  (cytosol)
   Genes: g.3099.peg.656

82. isopentadecanoyl-CDPdiacylglycerol-serine O-phosphatidyltransferase
   CDP-1,2-diisopentadecanoylglycerol (13-methyl-tetradecanoyl, iso-C15) + L-serine => CMP + H+ + Phosphatidylserine (13-methyl-tetradecanoyl, iso-C15)  (cytosol)
   Genes: g.3099.peg.170

83. isopentadecanoyl-phosphatidylserine decarboxylase
   H+ + Phosphatidylserine (13-methyl-tetradecanoyl, iso-C15) => CO2 + Phosphatidylethanolamine (13-methyl-tetradecanoyl, iso-C15)  (cytosol)
   Genes: g.3099.peg.551

84. isohexadecanoyl-glycerol-3-phosphate O-acyltransferase
   Glycerol 3-phosphate + H+ + fa6coa,Iso-C16:0 CoA Isohexadecanoyl-CoA => 1-isohexadecanoyl-sn-glycerol 3-phosphate (14-methyl-pentadecanoyl, iso-C16) + CoA  (cytosol)
   Genes: g.3099.peg.2846 and g.3099.peg.3088

85. isohexadecanoyl-1-acylglycerol-3-phosphate O-acyltransferase
   1-isohexadecanoyl-sn-glycerol 3-phosphate (14-methyl-pentadecanoyl, iso-C16) + fa6coa,Iso-C16:0 CoA Isohexadecanoyl-CoA => CoA + H+ + 1,2-diisohexadecanoyl-sn-glycerol 3-phosphate (14-methyl-pentadecanoyl, iso-C16)  (cytosol)
   Genes: g.3099.peg.765

86. isohexadecanoyl-phosphatidate cytidylyltransferase
   CTP + H+ + 1,2-diisohexadecanoyl-sn-glycerol 3-phosphate (14-methyl-pentadecanoyl, iso-C16) => CDP-1,2-diisohexadecanoylglycerol (14-methyl-pentadecanoyl, iso-C16) + Diphosphate  (cytosol)
   Genes: g.3099.peg.656

87. isohexadecanoyl-CDPdiacylglycerol-serine O-phosphatidyltransferase
   CDP-1,2-diisohexadecanoylglycerol (14-methyl-pentadecanoyl, iso-C16) + L-serine => CMP + H+ + Phosphatidylserine (14-methyl-pentadecanoyl, iso-C16)  (cytosol)
   Genes: g.3099.peg.170

88. isohexadecanoyl-phosphatidylserine decarboxylase
   H+ + Phosphatidylserine (14-methyl-pentadecanoyl, iso-C16) => CO2 + Phosphatidylethanolamine (14-methyl-pentadecanoyl, iso-C16)  (cytosol)
   Genes: g.3099.peg.551

89. isoheptadecanoyl-glycerol-3-phosphate O-acyltransferase
   Glycerol 3-phosphate + fa11coa, Iso-C17:0 CoA Isoheptadecanoyl-CoA => 1-isoheptadecanoyl-sn-glycerol 3-phosphate (15-methyl-hexadecanoyl, iso-C17) + CoA  (cytosol)
   Genes: g.3099.peg.2846 and g.3099.peg.3088

90. isoheptadecanoyl-1-acylglycerol-3-phosphate O-acyltransferase
   1-isoheptadecanoyl-sn-glycerol 3-phosphate (15-methyl-hexadecanoyl, iso-C17) + fa11coa, Iso-C17:0 CoA Isoheptadecanoyl-CoA => CoA + 1,2-diisoheptadecanoyl-sn-glycerol 3-phosphate (15-methyl-hexadecanoyl, iso-C17)  (cytosol)
   Genes: g.3099.peg.765

91. isoheptadecanoyl-phosphatidate cytidylyltransferase
   CTP + H+ + 1,2-diisoheptadecanoyl-sn-glycerol 3-phosphate (15-methyl-hexadecanoyl, iso-C17) => CDP-1,2-diisoheptadecanoylglycerol (15-methyl-hexadecanoyl, iso-C17) + Diphosphate  (cytosol)
   Genes: g.3099.peg.656

92. isoheptadecanoyl-CDPdiacylglycerolsn-glycerol-3-phosphate 3-phosphatidyltransferase
   CDP-1,2-diisoheptadecanoylglycerol (15-methyl-hexadecanoyl, iso-C17) + Glycerol 3-phosphate => CMP + H+ + Phosphatidylglycerophosphate (15-methyl-hexadecanoyl, iso-C17)  (cytosol)
   Genes: unknown gene

93. isoheptadecanoyl-Phosphatidylglycerophosphate phosphohydrolase
   H2O + Phosphatidylglycerophosphate (15-methyl-hexadecanoyl, iso-C17) => Phosphatidylglycerol (15-methyl-hexadecanoyl, iso-C17) + phosphate  (cytosol)
   Genes: unknown gene

94. isoheptadecanoyl-CDPdiacylglycerol-serine O-phosphatidyltransferase
   CDP-1,2-diisoheptadecanoylglycerol (15-methyl-hexadecanoyl, iso-C17) + L-serine => CMP + H+ + Phosphatidylserine (15-methyl-hexadecanoyl, iso-C17)  (cytosol)
   Genes: g.3099.peg.170

95. isoheptadecanoyl-phosphatidylserine decarboxylase
   H+ + Phosphatidylserine (15-methyl-hexadecanoyl, iso-C17) => CO2 + Phosphatidylethanolamine (15-methyl-hexadecanoyl, iso-C17)  (cytosol)
   Genes: g.3099.peg.551

96. Glycerol-3-Phosphate Dehydrogenase (NAD), EC 1.1.1.8, 1.1.1.94
   Glycerol 3-phosphate + NAD+ <=> Dihydroxyacetone phosphate + H+ + NADH  (cytosol)
   Genes: g.3099.peg.2685 or g.3099.peg.2685

97. Alkaline Phosphatase, EC 3.1.3, 3.1.3.1, 3.1.3.2
   Dihydroxyacetone phosphate + H2O => glycerone + phosphate  (cytosol)
   Genes: g.3099.peg.1230

98. glycerol-3-phosphate dehydrogenase (NADP), EC 1.1.1.94
   Glycerol 3-phosphate + NADP+ <=> Dihydroxyacetone phosphate + H+ + NADPH  (cytosol)
   Genes: g.3099.peg.2685 or g.3099.peg.2685

99. glycerol 3 phosphate dehydrogenase FAD irreversible
   FAD + Glycerol 3-phosphate => Dihydroxyacetone phosphate + FADH2  (cytosol)
   Genes: g.3099.peg.2390

100. Phosphatidylserine syntase (n-C18:0), EC 2.7.8.8
   CDP-1,2-dioctadecanoylglycerol + L-serine => CMP + H+ + phosphatidylserine (dioctadecanoyl, n-C18:0)  (cytosol)
   Genes: g.3099.peg.170

101. Phosphatidylserine decarboxylase (n-C18:0), EC 4.1.1.65
   H+ + phosphatidylserine (dioctadecanoyl, n-C18:0) => CO2 + phosphatidylethanolamine (dioctadecanoyl, n-C18:0)  (cytosol)
   Genes: g.3099.peg.551

102. Glycerophosphodiester Phosphodiesterase (Glycerophosphocholine), EC 3.1.4.2, 3.1.4.46
   sn-Glycero-3-phosphocholine + H2O => Choline + Glycerol 3-phosphate + H+  (cytosol)
   Genes: g.3099.peg.886 or g.3099.peg.1436 or g.3099.peg.2283 or g.3099.peg.1402 or g.3099.peg.2430 or g.3099.peg.1078 or g.3099.peg.278 or g.3099.peg.1310

103. Glycerophosphodiester phosphodiesterase (Glycerophosphoethanolamine), EC 3.1.4.2, 3.1.4.46
   sn-Glycero-3-phosphoethanolamine + H2O => Ethanolamine + Glycerol 3-phosphate + H+  (cytosol)
   Genes: g.3099.peg.1402 or g.3099.peg.2283 or g.3099.peg.1436 or g.3099.peg.886 or g.3099.peg.1310 or g.3099.peg.1078 or g.3099.peg.278 or g.3099.peg.2430

104. Glycerophosphodiester phosphodiesterase (Glycerophosphoglycerol), EC 3.1.4.46
   Glycerophosphoglycerol + H2O => Glycerol 3-phosphate + Glycerol + H+  (cytosol)
   Genes: g.3099.peg.886 or g.3099.peg.1436 or g.3099.peg.2283 or g.3099.peg.1402 or g.3099.peg.2430 or g.3099.peg.278 or g.3099.peg.1078 or g.3099.peg.1310

105. Phosphoethanolamine Cytidyltransferase, EC 2.7.7.14
   CTP + O-phosphonatoethanaminium(1-) + H+ => CDP-ethanolamine(1-) + Diphosphate  (cytosol)
   Genes: g.3099.peg.1420